One subsystem of EMBL GEMs Bifidobacterium longum NCC2705, a genome-scale metabolic model of Bifidobacterium longum NCC2705: 72 reactions and 58 genes.
The model file names no subsystems; reactions are grouped by the subsystem or pathway that their identifiers have in BiGG, VMH, KEGG or MetaCyc, so a group may be only a fragment of its pathway.

- H+ [extracellular space] + 2-Phosphoglycolate [extracellular space] ⇌ 2-Phosphoglycolate [cytosol] + H+ [cytosol]. 2 Phosphoglycolate transport inout via proton symport, no gene assigned.
- L Arabinitol [extracellular space] ⇌ L Arabinitol [cytosol]. L arabinitol transport via passive diffusion, no gene assigned.
- Adenosine [extracellular space] + H+ [extracellular space] → Adenosine [cytosol] + H+ [cytosol]. Adenosine transport in via proton symport, no gene assigned.
- ATP [cytosol] + H2O [cytosol] + L-Alanine [extracellular space] → ADP [cytosol] + L-Alanine [cytosol] + H+ [cytosol] + Phosphate [cytosol]. L-alanine transport via ABC system, encoded by NP_696862.1 and NP_696863.1 and NP_696864.1 and NP_696865.1 and NP_696866.1.
- ATP [cytosol] + H2O [cytosol] + L-Arabinose [extracellular space] → ADP [cytosol] + L-Arabinose [cytosol] + H+ [cytosol] + Phosphate [cytosol]. L-arabinose transport via ABC system (EC 3.6.3.17), encoded by NP_695407.1 and NP_695408.1 and NP_695468.1.
- L-Arabinose [extracellular space] + H+ [extracellular space] ⇌ L-Arabinose [cytosol] + H+ [cytosol]. L-arabinose transport via proton symport, encoded by NP_695340.1 or NP_695470.1.
- ATP [cytosol] + Calcium [cytosol] + H2O [cytosol] → ADP [cytosol] + H+ [cytosol] + Phosphate [cytosol] + Calcium [extracellular space]. Calcium efflux  via ABC system (EC 3.6.3, 3.6.3.8), encoded by NP_695868.1.
- ATP [cytosol] + H2O [cytosol] + Cellulose (n=6 repeating units) [extracellular space] → ADP [cytosol] + H+ [cytosol] + Phosphate [cytosol] + Cellulose (n=6 repeating units) [cytosol]. Oligo-cellulose (6) transport via ABC system, no gene assigned.
- ATP [cytosol] + H2O [cytosol] + Co2+ [extracellular space] → ADP [cytosol] + Co2+ [cytosol] + H+ [cytosol] + Phosphate [cytosol]. Cobalt transport via ABC system, encoded by NP_696241.1 and NP_696242.1.
- CoA [extracellular space] ⇌ CoA [cytosol]. COAt, no gene assigned.
- Cytidine [extracellular space] + H+ [extracellular space] → Cytidine [cytosol] + H+ [cytosol]. Cytidine transport in via proton symport, no gene assigned.
- D-Alanine [extracellular space] + H+ [extracellular space] ⇌ D-Alanine [cytosol] + H+ [cytosol]. D-alanine transport via proton symport, encoded by NP_695375.1.
- Dodecanoate (n-C12:0) [periplasm] + H+ [periplasm] → Dodecanoate (n-C12:0) [cytosol] + H+ [cytosol]. Dodecanoate transport via proton symport, no gene assigned.
- H+ [extracellular space] + Dextrin [extracellular space] → H+ [cytosol] + Dextrin [cytosol]. Dextrin transport in via proton symport, no gene assigned.
- H+ [extracellular space] + D-Serine [extracellular space] ⇌ H+ [cytosol] + D-Serine [cytosol]. D-serine transport via proton symport, encoded by NP_695375.1.
- ATP [cytosol] + H2O [cytosol] + Fe2+ [extracellular space] → ADP [cytosol] + Fe2+ [cytosol] + H+ [cytosol] + Phosphate [cytosol]. Iron (II) transport via ABC system, encoded by NP_696449.1.
- H+ [extracellular space] + Folate [extracellular space] ⇌ H+ [cytosol] + Folate [cytosol]. Folate transport via proton simport, no gene assigned.
- Formate [extracellular space] + H+ [extracellular space] → Formate [cytosol] + H+ [cytosol]. Formate transport in via proton symport, encoded by NP_696197.1.
- D-Galactose [extracellular space] + H+ [extracellular space] → D-Galactose [cytosol] + H+ [cytosol]. D galactose transport in via proton symport, encoded by NP_695470.1.
- D-Gluconate [extracellular space] + H+ [extracellular space] ⇌ D-Gluconate [cytosol] + H+ [cytosol]. D-gluconate transport via proton symport, reversible, no gene assigned.
- D-Glucuronate [extracellular space] + H+ [extracellular space] ⇌ D-Glucuronate [cytosol] + H+ [cytosol]. D-glucuronate transport via proton symport, reversible, no gene assigned.
- ATP [cytosol] + H2O [cytosol] + L-Glutamine [extracellular space] → ADP [cytosol] + L-Glutamine [cytosol] + H+ [cytosol] + Phosphate [cytosol]. L-glutamine transport via ABC system (EC 3.6.3.21), encoded by NP_695304.1 and NP_695305.1 and NP_695306.1 and NP_695307.1.
- ATP [cytosol] + H2O [cytosol] + L-Glutamate [extracellular space] → ADP [cytosol] + L-Glutamate [cytosol] + H+ [cytosol] + Phosphate [cytosol]. L-glutamate transport via ABC system (EC 3.6.3.21), encoded by NP_696290.1 and NP_696345.1.
- ATP [cytosol] + H2O [cytosol] + Beta-1,3/1,4-glucan (Barley, n=6, Glc beta1->3,4 Glc) [extracellular space] → ADP [cytosol] + H+ [cytosol] + Phosphate [cytosol] + Beta-1,3/1,4-glucan (Barley, n=6, Glc beta1->3,4 Glc) [cytosol]. Glucan transport via ATP transporter, no gene assigned.
- ATP [cytosol] + H2O [cytosol] + Beta-1,3/1,4-glucan (Barley, n=4, Glc beta1->3,4 Glc) [extracellular space] → ADP [cytosol] + H+ [cytosol] + Phosphate [cytosol] + Beta-1,3/1,4-glucan (Barley, n=4, Glc beta1->3,4 Glc) [cytosol]. Glucan transport via ATP transporter, no gene assigned.
- Glycine betaine [extracellular space] + H+ [extracellular space] ⇌ Glycine betaine [cytosol] + H+ [cytosol]. Glycine betaine transport via proton symport, reversible, no gene assigned.
- ATP [cytosol] + H2O [cytosol] + Glycerol 3-phosphate [extracellular space] → ADP [cytosol] + Glycerol 3-phosphate [cytosol] + H+ [cytosol] + Phosphate [cytosol]. Sn-Glycerol 3-phosphate transport via ABC system (EC 3.6.3.20), encoded by NP_695407.1 and NP_695408.1 and NP_695626.1.
- H+ [periplasm] + Hexadecanoate (n-C16:0) [periplasm] → H+ [cytosol] + Hexadecanoate (n-C16:0) [cytosol]. Hexadecanoate transport via proton symport, no gene assigned.
- H+ [extracellular space] + L-Histidine [extracellular space] ⇌ H+ [cytosol] + L-Histidine [cytosol]. L histidine reversible transport via proton symport, encoded by NP_695371.1 or NP_695957.1.
- ATP [cytosol] + H2O [cytosol] + L-Isoleucine [extracellular space] → ADP [cytosol] + H+ [cytosol] + L-Isoleucine [cytosol] + Phosphate [cytosol]. L-isoleucine transport via ABC system, encoded by NP_696862.1 and NP_696863.1 and NP_696864.1 and NP_696865.1 and NP_696866.1.
- H+ [extracellular space] + L-Isoleucine [extracellular space] ⇌ H+ [cytosol] + L-Isoleucine [cytosol]. L isoleucine reversible transport via proton symport, encoded by NP_695897.1 or (NP_696819.1 and NP_696820.1).
- Potassium [extracellular space] → Potassium [cytosol]. Potassium transport via uniport (facilitated diffusion), encoded by NP_695849.1.
- ATP [cytosol] + H2O [cytosol] + Lactose [extracellular space] → ADP [cytosol] + H+ [cytosol] + Lactose [cytosol] + Phosphate [cytosol]. Lactose transport via ABC system (import), encoded by NP_696338.1 and NP_696494.1 and NP_696495.1.
- ATP [cytosol] + H2O [cytosol] + L-Leucine [extracellular space] → ADP [cytosol] + H+ [cytosol] + L-Leucine [cytosol] + Phosphate [cytosol]. L-leucine transport via ABC system, encoded by NP_696862.1 and NP_696863.1 and NP_696864.1 and NP_696865.1 and NP_696866.1.
- H+ [extracellular space] + L-Leucine [extracellular space] ⇌ H+ [cytosol] + L-Leucine [cytosol]. L leucine reversible transport via proton symport, encoded by NP_695897.1 or (NP_696819.1 and NP_696820.1).
- ATP [cytosol] + H2O [cytosol] + Laminaribiose [extracellular space] → ADP [cytosol] + H+ [cytosol] + Phosphate [cytosol] + Laminaribiose [cytosol]. Laminoribiose transport via ABC-transporter, no gene assigned.
- L-Lactate [cytosol] + Sodium [cytosol] + 2 H+ [extracellular space] + L-Malate [extracellular space] → 2 H+ [cytosol] + L-Malate [cytosol] + L-Lactate [extracellular space] + Sodium [extracellular space]. Malate HNa lactate antiporter, encoded by NP_696282.1.
- ATP [cytosol] + H2O [cytosol] + Maltose [extracellular space] → ADP [cytosol] + H+ [cytosol] + Maltose [cytosol] + Phosphate [cytosol]. Maltose transport via ABC system (EC 3.6.3.19), no gene assigned.
- ATP [cytosol] + H2O [cytosol] + Maltotriose [extracellular space] → ADP [cytosol] + H+ [cytosol] + Maltotriose [cytosol] + Phosphate [cytosol]. Maltotriose transport via ABC system (EC 3.6.3), no gene assigned.
- ATP [cytosol] + H2O [cytosol] + L-Methionine [extracellular space] → ADP [cytosol] + H+ [cytosol] + L-Methionine [cytosol] + Phosphate [cytosol]. L-methionine transport via ABC system, encoded by NP_696131.1 and NP_696132.1 and NP_696133.1.
- ATP [cytosol] + H2O [cytosol] + Magnesium [extracellular space] → ADP [cytosol] + H+ [cytosol] + Magnesium [cytosol] + Phosphate [cytosol]. Magnesium transport via ABC system (EC 3.6.3.2), encoded by NP_696607.1.
- H+ [extracellular space] + Mn2+ [extracellular space] → H+ [cytosol] + Mn2+ [cytosol]. Manganese transport in via proton symport, encoded by NP_695458.1.
- Sodium [cytosol] + 2 H+ [extracellular space] → 2 H+ [cytosol] + Sodium [extracellular space]. Sodium proton antiporter (H:NA is 2), encoded by NP_696118.1 or NP_696674.1.
- H+ [periplasm] + Undecaprenyl diphosphate galactose-rhamnose-mannose-abequose-acetyl [cytosol] → H+ [cytosol] + Undecaprenyl diphosphate galactose-rhamnose-mannose-abequose-acetyl [periplasm]. O-antigen unit (O5) translocase, no gene assigned.
- Undecaprenyl diphosphate galactose-rhamnose-mannose-abequose-acetyl [periplasm] → Undecaprenyl diphosphate galactose-rhamnose-mannose-abequose-acetyl [extracellular space]. O-antigen unit (O5) translocase, no gene assigned.
- H+ [extracellular space] + L-Phenylalanine [extracellular space] ⇌ H+ [cytosol] + L-Phenylalanine [cytosol]. L phenylalanine reversible transport via proton symport, encoded by NP_695371.1.
- ATP [cytosol] + H2O [cytosol] + Phosphate [extracellular space] → ADP [cytosol] + H+ [cytosol] + 2 Phosphate [cytosol]. Phosphate transport via ABC system (EC 3.6.3.27), encoded by NP_695516.1.
- ATP [cytosol] + H2O [cytosol] + Putrescine [extracellular space] → ADP [cytosol] + H+ [cytosol] + Phosphate [cytosol] + Putrescine [cytosol]. Putrescine transport via ABC system (EC 3.6.3.31), no gene assigned.
- Putrescine [cytosol] + Agmatine [periplasm] ⇌ Agmatine [cytosol] + Putrescine [periplasm]. Agmatine/putrescine antiporter (periplasm), encoded by NP_695371.1.
- ATP [cytosol] + H2O [cytosol] + D-Ribose [extracellular space] → ADP [cytosol] + H+ [cytosol] + Phosphate [cytosol] + D-Ribose [cytosol]. D-ribose transport via ABC system (EC 3.6.3.17), encoded by NP_695264.1 and NP_695265.1 and NP_695266.1 and NP_695267.1.
- H+ [extracellular space] + Riboflavin [extracellular space] → H+ [cytosol] + Riboflavin [cytosol]. Riboflavin transport in via proton symport, no gene assigned.
- H+ [extracellular space] + L-Serine [extracellular space] ⇌ H+ [cytosol] + L-Serine [cytosol]. L serine reversible transport via proton symport, encoded by NP_695375.1.
- H+ [extracellular space] + Shikimate [extracellular space] ⇌ H+ [cytosol] + Shikimate [cytosol]. SKMt2, encoded by NP_695723.1.
- H+ [cytosol] + Succinate [cytosol] → H+ [extracellular space] + Succinate [extracellular space]. Succinate efflux via proton symport, encoded by NP_696918.1.
- H+ [extracellular space] + L-Threonine [extracellular space] ⇌ H+ [cytosol] + L-Threonine [cytosol]. L threonine reversible transport via proton symport, encoded by NP_695791.1.
- H+ [extracellular space] + L-Tryptophan [extracellular space] ⇌ H+ [cytosol] + L-Tryptophan [cytosol]. L tryptophan reversible transport via proton symport, encoded by NP_695371.1.
- H+ [extracellular space] + L-Tyrosine [extracellular space] ⇌ H+ [cytosol] + L-Tyrosine [cytosol]. L tyrosine reversible transport via proton symport, encoded by NP_695371.1.
- H+ [extracellular space] + Uracil [extracellular space] → H+ [cytosol] + Uracil [cytosol]. Uracil transport in via proton symport, encoded by NP_696087.1.
- H+ [extracellular space] + Urate [extracellular space] ⇌ H+ [cytosol] + Urate [cytosol]. Urate permease, encoded by NP_695708.1.
- ATP [cytosol] + H2O [cytosol] + L-Valine [extracellular space] → ADP [cytosol] + H+ [cytosol] + Phosphate [cytosol] + L-Valine [cytosol]. L-valine transport via ABC system, encoded by NP_696862.1 and NP_696863.1 and NP_696864.1 and NP_696865.1 and NP_696866.1.
- H+ [extracellular space] + L-Valine [extracellular space] ⇌ H+ [cytosol] + L-Valine [cytosol]. L valine reversible transport via proton symport, encoded by NP_695897.1 or (NP_696819.1 and NP_696820.1).
- H+ [extracellular space] + Xanthine [extracellular space] → H+ [cytosol] + Xanthine [cytosol]. Xanthine transport in via proton symport, encoded by NP_695708.1 or NP_696069.1.
- ATP [cytosol] + H2O [cytosol] + Xylotriose [extracellular space] → ADP [cytosol] + H+ [cytosol] + Phosphate [cytosol] + Xylotriose [cytosol]. Xylotriose ABC transport, no gene assigned.
- ATP [cytosol] + H2O [cytosol] + D-Xylose [extracellular space] → ADP [cytosol] + H+ [cytosol] + Phosphate [cytosol] + D-Xylose [cytosol]. D-xylose transport via ABC system, encoded by NP_696844.1 and NP_696845.1 and NP_696846.1.
- ATP [cytosol] + H2O [cytosol] + Xylan (4 backbone units, 1 glcur side chain) [extracellular space] → ADP [cytosol] + H+ [cytosol] + Phosphate [cytosol] + Xylan (4 backbone units, 1 glcur side chain) [cytosol]. Oligo-xylan ABC transport, no gene assigned.
- ATP [cytosol] + H2O [cytosol] + Xylobiose [extracellular space] → ADP [cytosol] + H+ [cytosol] + Phosphate [cytosol] + Xylobiose [cytosol]. Xylobiose ABC transport, no gene assigned.
- H+ [extracellular space] + D-Xylose [extracellular space] → H+ [cytosol] + D-Xylose [cytosol]. D-xylose transport in via proton symport, encoded by NP_695470.1 or NP_696783.1.
- Citrate [extracellular space] + H+ [extracellular space] + Zinc [extracellular space] → Citrate [cytosol] + H+ [cytosol] + Zinc [cytosol]. Citrate transport in via Zn complex, no gene assigned.
- Zinc [cytosol] + H+ [extracellular space] + Potassium [extracellular space] → H+ [cytosol] + Potassium [cytosol] + Zinc [extracellular space]. Zinc transport out via antiport, encoded by NP_696473.1.
- ATP [cytosol] + H2O [cytosol] + Zinc [extracellular space] → ADP [cytosol] + H+ [cytosol] + Phosphate [cytosol] + Zinc [cytosol]. Zinc transport via ABC system (EC 3.6.3.5), no gene assigned.
- ATP [cytosol] + H2O [cytosol] + Cu2+ [extracellular space] → ADP [cytosol] + Cu2+ [cytosol] + H+ [cytosol] + Phosphate [cytosol]. Copper transport via ABC system (EC 3.6.3.4), encoded by NP_695742.1.
- ATP [cytosol] + Cu2+ [cytosol] + H2O [cytosol] → ADP [cytosol] + H+ [cytosol] + Phosphate [cytosol] + Cu2+ [extracellular space]. Copper export via ATPase (EC 3.6.3.4), encoded by NP_695610.1 or NP_695742.1.

Genes: NP_695371.1, NP_696862.1, NP_696863.1, NP_696864.1, NP_696865.1, NP_696866.1, NP_695407.1, NP_695408.1, NP_695468.1, NP_695340.1, NP_695470.1, NP_695868.1, NP_696241.1, NP_696242.1, NP_695742.1, NP_695610.1, NP_695375.1, NP_696449.1, NP_696197.1, NP_695304.1, NP_695305.1, NP_695306.1, NP_695307.1, NP_696290.1, NP_696345.1, NP_695626.1, NP_695957.1, NP_695897.1, NP_696819.1, NP_696820.1, NP_695849.1, NP_696338.1, NP_696494.1, NP_696495.1, NP_696282.1, NP_696131.1, NP_696132.1, NP_696133.1, NP_696607.1, NP_695458.1, NP_696118.1, NP_696674.1, NP_695516.1, NP_695264.1, NP_695265.1, NP_695266.1, NP_695267.1, NP_695723.1, NP_696918.1, NP_695791.1, NP_696087.1, NP_695708.1, NP_696069.1, NP_696844.1, NP_696845.1, NP_696846.1, NP_696783.1, NP_696473.1

Subsystem: Transport